A KEGG organism pathway
Organism: Mycolicibacterium insubricum (Prokaryotes > Bacteria > Actinomycetota > Mycolicibacterium) (part 1 of 2)
Genes are placed on KEGG's reference pathway by orthology. The organism may not use every step.

[Reaction sequence 1]
Step 1: Cob(II)yrinate a,c diamide => Adenosyl cobyrinate a,c diamide. 2 ATP + 2 Cob(II)yrinate a,c diamide + [Reduced NADPH---hemoprotein reductase] <=> 2 Triphosphate + 2 Adenosyl cobyrinate a,c diamide + [Oxidized NADPH---hemoprotein reductase] (R12184, EC 2.5.1.17). Catalysed by cob(I)alamin adenosyltransferase: MINS_36440; cob(I)alamin adenosyltransferase: cobO (MINS_21200).
Step 2: Adenosyl cobyrinate a,c diamide => Adenosyl cobyrinate hexaamide. Adenosyl cobyrinate a,c diamide + 4 L-Glutamine + 4 ATP + 4 H2O <=> Adenosyl cobyrinate hexaamide + 4 L-Glutamate + 4 Orthophosphate + 4 ADP (R05225, EC 6.3.5.10). Catalysed by adenosylcobyric acid synthase: cobQ (MINS_21140).
Step 3: Adenosyl cobyrinate hexaamide => Adenosyl cobinamide. ATP + Adenosyl cobyrinate hexaamide + (R)-1-Aminopropan-2-ol <=> ADP + Orthophosphate + Adenosyl cobinamide (R07302, EC 6.3.1.10). Catalysed by adenosylcobinamide-phosphate synthase: cobD (MINS_32180).
Step 4: Adenosyl cobinamide => Adenosyl cobinamide phosphate. Adenosyl cobinamide + ATP <=> Adenosyl cobinamide phosphate + ADP (R05221, EC 2.7.1.156). Catalysed by adenosylcobinamide kinase / adenosylcobinamide-phosphate guanylyltransferase: cobU (MINS_31780). Alternatively: Adenosyl cobinamide + GTP <=> Adenosyl cobinamide phosphate + GDP (R06558, EC 2.7.1.156). Catalysed by adenosylcobinamide kinase / adenosylcobinamide-phosphate guanylyltransferase: cobU.
  Alternative to steps 3-4: Adenosyl cobyrinate hexaamide => Adenosyl cobinamide phosphate. Adenosyl cobyrinate hexaamide + D-1-Aminopropan-2-ol O-phosphate + ATP <=> Adenosyl cobinamide phosphate + ADP + Orthophosphate (R06529, EC 6.3.1.10). Catalysed by adenosylcobinamide-phosphate synthase: cobD.
Step 5: Adenosyl cobinamide phosphate => Adenosine-GDP-cobinamide. Adenosyl cobinamide phosphate + GTP <=> Adenosine-GDP-cobinamide + Diphosphate (R05222, EC 2.7.7.62). Catalysed by adenosylcobinamide kinase / adenosylcobinamide-phosphate guanylyltransferase: cobU.
Step 6: New starting compound: Dimethylbenzimidazole => N1-(5-Phospho-alpha-D-ribosyl)-5,6-dimethylbenzimidazole. Nicotinate D-ribonucleotide + Dimethylbenzimidazole <=> Nicotinate + N1-(5-Phospho-alpha-D-ribosyl)-5,6-dimethylbenzimidazole + H+ (R04148, EC 2.4.2.21). Catalysed by nicotinate-nucleotide--dimethylbenzimidazole phosphoribosyltransferase: cobT (MINS_31790).
Step 7: N1-(5-Phospho-alpha-D-ribosyl)-5,6-dimethylbenzimidazole => alpha-Ribazole. N1-(5-Phospho-alpha-D-ribosyl)-5,6-dimethylbenzimidazole + H2O <=> alpha-Ribazole + Orthophosphate (R04594, EC 3.1.3.73). Catalysed by ribonuclease H / adenosylcobalamin/alpha-ribazole phosphatase: MINS_32110.
Step 8: Adenosine-GDP-cobinamide + alpha-Ribazole => Cobamide coenzyme. Cobamide coenzyme + GMP <=> Adenosine-GDP-cobinamide + alpha-Ribazole (R05223, EC 2.7.8.26). Catalysed by adenosylcobinamide-GDP ribazoletransferase: cobS (MINS_31800).

[Reaction sequence 2]
Step 1: L-Glutamyl-tRNA(Glu) => (S)-4-Amino-5-oxopentanoate. L-Glutamyl-tRNA(Glu) + NADPH + H+ <=> (S)-4-Amino-5-oxopentanoate + tRNA(Glu) + NADP+ (R04109, EC 1.2.1.70). Catalysed by glutamyl-tRNA reductase: hemA (MINS_11280).
Step 2: (S)-4-Amino-5-oxopentanoate => 5-Aminolevulinate. 5-Aminolevulinate <=> (S)-4-Amino-5-oxopentanoate (R02272, EC 5.4.3.8). Catalysed by glutamate-1-semialdehyde 2,1-aminomutase: hemL (MINS_11430).
Step 3: 5-Aminolevulinate => Porphobilinogen. 2 5-Aminolevulinate <=> Porphobilinogen + 2 H2O (R00036, EC 4.2.1.24). Catalysed by porphobilinogen synthase: hemB (MINS_11310).
Step 4: Porphobilinogen => Hydroxymethylbilane. 4 Porphobilinogen + H2O <=> Hydroxymethylbilane + 4 Ammonia (R00084, EC 2.5.1.61). Catalysed by hydroxymethylbilane synthase: hemC (MINS_11290).
Step 5: Hydroxymethylbilane => Uroporphyrinogen III. Hydroxymethylbilane <=> Uroporphyrinogen III + H2O (R03165, EC 4.2.1.75). Catalysed by uroporphyrinogen-III synthase: MINS_08080; uroporphyrinogen III methyltransferase / synthase: hemD (MINS_11300).
Step 6: Uroporphyrinogen III => Coproporphyrinogen III. Uroporphyrinogen III <=> Coproporphyrinogen III + 4 CO2 (R03197, EC 4.1.1.37). Catalysed by uroporphyrinogen decarboxylase: hemE (MINS_22830).
Step 7: Coproporphyrinogen III => Coproporphyrin III. Coproporphyrinogen III + 3 Oxygen <=> Coproporphyrin III + 3 Hydrogen peroxide (R04178, EC 1.3.3.15). Catalysed by protoporphyrinogen/coproporphyrinogen III oxidase: hemG (MINS_22840), MINS_30830.
Step 8: Coproporphyrin III => Fe-coproporphyrin III. Fe-coproporphyrin III + 2 H+ <=> Coproporphyrin III + Fe2+ (R11329, EC 4.99.1.9). Catalysed by protoporphyrin/coproporphyrin ferrochelatase: hemH (MINS_24630).
Step 9: Fe-coproporphyrin III => Heme. Fe-coproporphyrin III + 2 Hydrogen peroxide <=> Heme + 2 CO2 + 4 H2O (R11522, EC 1.3.98.5). Catalysed by hydrogen peroxide-dependent heme synthase: MINS_22850.

[Reaction sequence 3]
Step 1: L-Glutamyl-tRNA(Glu) => (S)-4-Amino-5-oxopentanoate. Reaction R04109 (hemA), as in step 1 of reaction sequence 2.
Step 2: (S)-4-Amino-5-oxopentanoate => 5-Aminolevulinate. Reaction R02272 (hemL), as in step 2 of reaction sequence 2.
Step 3: 5-Aminolevulinate => Porphobilinogen. Reaction R00036 (hemB), as in step 3 of reaction sequence 2.
Step 4: Porphobilinogen => Hydroxymethylbilane. Reaction R00084 (hemC), as in step 4 of reaction sequence 2.
Step 5: Hydroxymethylbilane => Uroporphyrinogen III. Reaction R03165 (MINS_08080, hemD), as in step 5 of reaction sequence 2.
Step 6: Uroporphyrinogen III => Precorrin 2. 2 S-Adenosyl-L-methionine + Uroporphyrinogen III <=> 2 S-Adenosyl-L-homocysteine + Precorrin 2 (R03194, EC 2.1.1.107). Catalysed by uroporphyrin-III C-methyltransferase / precorrin-2 dehydrogenase / sirohydrochlorin ferrochelatase: cysG (MINS_21220); uroporphyrinogen III methyltransferase / synthase: hemD.
Step 7: Precorrin 2 => Sirohydrochlorin. Precorrin 2 + NAD+ <=> Sirohydrochlorin + NADH + H+ (R03947, EC 1.3.1.76). Catalysed by uroporphyrin-III C-methyltransferase / precorrin-2 dehydrogenase / sirohydrochlorin ferrochelatase: cysG.
Step 8: Sirohydrochlorin => Siroheme. Siroheme + 2 H+ <=> Fe2+ + Sirohydrochlorin (R02864, EC 4.99.1.4). Catalysed by uroporphyrin-III C-methyltransferase / precorrin-2 dehydrogenase / sirohydrochlorin ferrochelatase: cysG.

[Reaction sequence 4 (genes listed for only part of it)]
Step 1: GTP => Formamidopyrimidine nucleoside triphosphate. GTP + H2O <=> Formamidopyrimidine nucleoside triphosphate (R00428, EC 3.5.4.16). Catalysed by GTP cyclohydrolase IA: folE (MINS_01210).
Step 2: Formamidopyrimidine nucleoside triphosphate => 2,5-Diaminopyrimidine nucleoside triphosphate. Formamidopyrimidine nucleoside triphosphate + H2O <=> 2,5-Diaminopyrimidine nucleoside triphosphate + Formate (R05046, EC 3.5.4.16). Catalysed by GTP cyclohydrolase IA: folE.
Step 3: 2,5-Diaminopyrimidine nucleoside triphosphate <=> 2,5-Diamino-6-(5'-triphosphoryl-3',4'-trihydroxy-2'-oxopentyl)-amino-4-oxopyrimidine (R05048, EC 3.5.4.16). Catalysed by GTP cyclohydrolase IA: folE.
Step 4: 2,5-Diamino-6-(5'-triphosphoryl-3',4'-trihydroxy-2'-oxopentyl)-amino-4-oxopyrimidine => 7,8-Dihydroneopterin 3'-triphosphate. 7,8-Dihydroneopterin 3'-triphosphate + H2O <=> 2,5-Diamino-6-(5'-triphosphoryl-3',4'-trihydroxy-2'-oxopentyl)-amino-4-oxopyrimidine (R04639, EC 3.5.4.16). Catalysed by GTP cyclohydrolase IA: folE.
Step 5: 7,8-Dihydroneopterin 3'-triphosphate => Dihydroneopterin phosphate. Reaction R04638. No gene is listed for this step.
Step 6: Dihydroneopterin phosphate => 7,8-Dihydroneopterin. Reaction R04621. No gene is listed for this step.
  Alternative to steps 5-6: 7,8-Dihydroneopterin 3'-triphosphate => 7,8-Dihydroneopterin. 7,8-Dihydroneopterin 3'-triphosphate + 3 H2O <=> 7,8-Dihydroneopterin + 3 Orthophosphate (R04620, EC 3.1.3.1). Catalysed by alkaline phosphatase: MINS_32690.
Step 7: 7,8-Dihydroneopterin => 6-(Hydroxymethyl)-7,8-dihydropterin. 7,8-Dihydroneopterin <=> Glycolaldehyde + 6-(Hydroxymethyl)-7,8-dihydropterin (R03504, EC 4.1.2.25). Catalysed by 7,8-dihydroneopterin aldolase/epimerase/oxygenase: folB (MINS_01190).
Step 8: 6-(Hydroxymethyl)-7,8-dihydropterin => 6-Hydroxymethyl-7,8-dihydropterin diphosphate. ATP + 6-(Hydroxymethyl)-7,8-dihydropterin <=> AMP + 6-Hydroxymethyl-7,8-dihydropterin diphosphate (R03503, EC 2.7.6.3). Catalysed by 2-amino-4-hydroxy-6-hydroxymethyldihydropteridine diphosphokinase: folK (MINS_01180).
Step 9: From the product of step 7: 6-(Hydroxymethyl)-7,8-dihydropterin => Dihydropteroate. 6-(Hydroxymethyl)-7,8-dihydropterin + 4-Aminobenzoate <=> Dihydropteroate + H2O (R03066, EC 2.5.1.15). Catalysed by dihydropteroate synthase: folP_1 (MINS_01200), folP_2 (MINS_37530).
Step 10: From the product of step 8: 6-Hydroxymethyl-7,8-dihydropterin diphosphate => Dihydropteroate. 6-Hydroxymethyl-7,8-dihydropterin diphosphate + 4-Aminobenzoate <=> Diphosphate + Dihydropteroate (R03067, EC 2.5.1.15). Catalysed by dihydropteroate synthase: folP_1, folP_2.
Step 11: Dihydropteroate => Dihydrofolate. ATP + Dihydropteroate + L-Glutamate <=> ADP + Orthophosphate + Dihydrofolate (R02237, EC 6.3.2.12, 6.3.2.17). Catalysed by dihydrofolate synthase / folylpolyglutamate synthase: folC (MINS_33680).
Step 12: Dihydrofolate <=> Tetrahydrofolate. Tetrahydrofolate + NAD+ <=> Dihydrofolate + NADH + H+ (R00936, EC 1.5.1.3). Catalysed by dihydrofolate reductase: folA (MINS_21910). Alternatively: Tetrahydrofolate + NADP+ <=> Dihydrofolate + NADPH + H+ (R00939, EC 1.5.1.3). Catalysed by dihydrofolate reductase: folA.

[Reaction sequence 5]
Step 1: UMP <=> UDP. ATP + UMP <=> ADP + UDP (R00158, EC 2.7.4.22). Catalysed by uridylate kinase: pyrH (MINS_20990).
Step 2: UDP <=> UTP. ATP + UDP <=> ADP + UTP (R00156, EC 2.7.4.6). Catalysed by nucleoside-diphosphate kinase: ndk (MINS_33660).
Step 3: UTP => CTP. ATP + UTP + Ammonia <=> ADP + Orthophosphate + CTP (R00571, EC 6.3.4.2). Catalysed by CTP synthase: pyrG (MINS_29120). Alternatively: ATP + UTP + L-Glutamine + H2O <=> ADP + Orthophosphate + CTP + L-Glutamate (R00573, EC 6.3.4.2). Catalysed by CTP synthase: pyrG.
Step 4: CTP <=> CDP. ATP + CDP <=> ADP + CTP (R00570, EC 2.7.4.6). Catalysed by nucleoside-diphosphate kinase: ndk.

[Reaction sequence 6]
Step 1: L-Aspartate => Iminoaspartate. L-Aspartate + Oxygen <=> Iminoaspartate + Hydrogen peroxide (R00481, EC 1.4.3.16). Catalysed by L-aspartate oxidase: nadB (MINS_25130).
Step 2: Iminoaspartate => Quinolinate. Quinolinate + 2 H2O + Orthophosphate <=> Iminoaspartate + Glycerone phosphate (R04292, EC 2.5.1.72). Catalysed by quinolinate synthase: nadA (MINS_25120).
Step 3: Quinolinate => Nicotinate D-ribonucleotide. Nicotinate D-ribonucleotide + Diphosphate + CO2 <=> Quinolinate + 5-Phospho-alpha-D-ribose 1-diphosphate (R03348, EC 2.4.2.19). Catalysed by nicotinate-nucleotide pyrophosphorylase (carboxylating): nadC (MINS_25140).
Step 4: Nicotinate D-ribonucleotide => Deamino-NAD+. ATP + Nicotinate D-ribonucleotide <=> Diphosphate + Deamino-NAD+ (R03005, EC 2.7.7.18). Catalysed by nicotinate-nucleotide adenylyltransferase: nadD (MINS_33500).
Step 5: Deamino-NAD+ => NAD+. ATP + Deamino-NAD+ + L-Glutamine + H2O <=> AMP + Diphosphate + NAD+ + L-Glutamate (R00257, EC 6.3.5.1). Catalysed by NAD+ synthase (glutamine-hydrolysing): nadE (MINS_33580).

[Reaction sequence 7]
Step 1: Pantothenate => D-4'-Phosphopantothenate. ATP + Pantothenate <=> ADP + D-4'-Phosphopantothenate (R03018, EC 2.7.1.33). Catalysed by type I pantothenate kinase: coaA (MINS_38580); type III pantothenate kinase: coaX (MINS_01120).
Step 2: D-4'-Phosphopantothenate => (R)-4'-Phosphopantothenoyl-L-cysteine. CTP + D-4'-Phosphopantothenate + L-Cysteine <=> CMP + Diphosphate + (R)-4'-Phosphopantothenoyl-L-cysteine (R04231, EC 6.3.2.5). Catalysed by phosphopantothenoylcysteine decarboxylase / phosphopantothenate---cysteine ligase: coaBC (MINS_23920).
Step 3: (R)-4'-Phosphopantothenoyl-L-cysteine => Pantetheine 4'-phosphate. (R)-4'-Phosphopantothenoyl-L-cysteine <=> Pantetheine 4'-phosphate + CO2 (R03269, EC 4.1.1.36). Catalysed by phosphopantothenoylcysteine decarboxylase / phosphopantothenate---cysteine ligase: coaBC.
Step 4: Pantetheine 4'-phosphate => Dephospho-CoA. ATP + Pantetheine 4'-phosphate <=> Diphosphate + Dephospho-CoA (R03035, EC 2.7.7.3). Catalysed by pantetheine-phosphate adenylyltransferase: coaD (MINS_20210).
Step 5: Dephospho-CoA => CoA. ATP + Dephospho-CoA <=> ADP + CoA (R00130, EC 2.7.1.24). Catalysed by dephospho-CoA kinase: coaE (MINS_25640).

[Reaction sequence 8]
Step 1: Pimeloyl-[acyl-carrier protein] => 8-Amino-7-oxononanoate. Pimeloyl-[acyl-carrier protein] + L-Alanine <=> 8-Amino-7-oxononanoate + Acyl-carrier protein + CO2 (R10124, EC 2.3.1.47). Catalysed by 8-amino-7-oxononanoate synthase: bioF (MINS_25010).
Step 2: New starting compound: Pimeloyl-CoA => 8-Amino-7-oxononanoate. Pimeloyl-CoA + L-Alanine <=> 8-Amino-7-oxononanoate + CoA + CO2 (R03210, EC 2.3.1.47). Catalysed by 8-amino-7-oxononanoate synthase: bioF.
Step 3: 8-Amino-7-oxononanoate => 7,8-Diaminononanoate. S-Adenosyl-L-methionine + 8-Amino-7-oxononanoate <=> S-Adenosyl-4-methylthio-2-oxobutanoate + 7,8-Diaminononanoate (R03231, EC 2.6.1.62). Catalysed by adenosylmethionine---8-amino-7-oxononanoate aminotransferase: bioA (MINS_25000).
Step 4: 7,8-Diaminononanoate => Dethiobiotin. ATP + 7,8-Diaminononanoate + CO2 <=> ADP + Orthophosphate + Dethiobiotin (R03182, EC 6.3.3.3). Catalysed by dethiobiotin synthetase: bioD (MINS_25020).
Step 5: Dethiobiotin => Biotin. Dethiobiotin + Sulfur donor + 2 S-Adenosyl-L-methionine + 2 e- + 2 H+ <=> Biotin + 2 L-Methionine + 2 5'-Deoxyadenosine (R01078, EC 2.8.1.6). Catalysed by biotin synthase: bioB (MINS_25050).

[Reaction sequence 9]
Step 1: IMP => N6-(1,2-Dicarboxyethyl)-AMP. GTP + IMP + L-Aspartate <=> GDP + Orthophosphate + N6-(1,2-Dicarboxyethyl)-AMP (R01135, EC 6.3.4.4). Catalysed by adenylosuccinate synthase: purA (MINS_09930).
Step 2: N6-(1,2-Dicarboxyethyl)-AMP => AMP. N6-(1,2-Dicarboxyethyl)-AMP <=> Fumarate + AMP (R01083, EC 4.3.2.2). Catalysed by adenylosuccinate lyase: purB (MINS_41690).
Step 3: AMP => ADP. ATP + AMP <=> 2 ADP (R00127, EC 2.7.4.3). Catalysed by adenylate kinase: adk (MINS_13920).
Step 4: ADP => ATP. ATP + NDP <=> ADP + Nucleoside triphosphate (R00331, EC 2.7.4.6). Catalysed by nucleoside-diphosphate kinase: ndk.

[Reaction sequence 10]
Step 1: Octanoyl-[acp] => [Lipoyl-carrier protein E2]-N6-octanoyl-L-lysine. Octanoyl-[acp] + Lipoyl-carrier protein E2 <=> [Lipoyl-carrier protein E2]-N6-octanoyl-L-lysine + Acyl-carrier protein (R12427, EC 2.3.1.181). Catalysed by lipoyl(octanoyl) transferase: MINS_31910.
Step 2: [Lipoyl-carrier protein E2]-N6-octanoyl-L-lysine => Enzyme N6-(dihydrolipoyl)lysine. [Lipoyl-carrier protein E2]-N6-octanoyl-L-lysine + [Fe-S] cluster scaffold protein carrying a [4Fe-4S]2+ cluster + 2 S-Adenosyl-L-methionine + 2 Reduced [2Fe-2S] ferredoxin + 8 H+ <=> Enzyme N6-(dihydrolipoyl)lysine + [Fe-S] cluster scaffold protein + 2 Hydrogen sulfide + 4 Fe2+ + 2 L-Methionine + 2 5'-Deoxyadenosine + 2 Oxidized [2Fe-2S] ferredoxin (R12423, EC 2.8.1.8). Catalysed by lipoyl synthase: lipA (MINS_31920).
Step 3: From the substrate of step 1: Octanoyl-[acp] => [Glycine cleavage system H]-N6-octanoyl-L-lysine. Octanoyl-[acp] + Glycine cleavage system H <=> [Glycine cleavage system H]-N6-octanoyl-L-lysine + Acyl-carrier protein (R12428, EC 2.3.1.181). Catalysed by lipoyl(octanoyl) transferase: MINS_31910.
Step 4: [Glycine cleavage system H]-N6-octanoyl-L-lysine => Dihydrolipoylprotein. [Glycine cleavage system H]-N6-octanoyl-L-lysine + [Fe-S] cluster scaffold protein carrying a [4Fe-4S]2+ cluster + 2 S-Adenosyl-L-methionine + 2 Reduced [2Fe-2S] ferredoxin + 8 H+ <=> Dihydrolipoylprotein + [Fe-S] cluster scaffold protein + 2 Hydrogen sulfide + 4 Fe2+ + 2 L-Methionine + 2 5'-Deoxyadenosine + 2 Oxidized [2Fe-2S] ferredoxin (R12424, EC 2.8.1.8). Catalysed by lipoyl synthase: lipA.

[Reaction sequence 11]
Step 1: Uroporphyrinogen III => Precorrin 2. Reaction R03194 (cysG, hemD), as in step 6 of reaction sequence 3.
Step 2: Precorrin 2 => Precorrin 3A. S-Adenosyl-L-methionine + Precorrin 2 <=> S-Adenosyl-L-homocysteine + Precorrin 3A + H+ (R03948, EC 2.1.1.130). Catalysed by precorrin-2 C20-methyltransferase / precorrin-3B C17-methyltransferase: MINS_29880.
Step 3: Precorrin 3A => Precorrin 3B. Precorrin 3A + Oxygen + NADH + H+ <=> Precorrin 3B + NAD+ + H2O (R05217, EC 1.14.13.83). Catalysed by precorrin-3B synthase: cobG (MINS_29710).
Step 4: Precorrin 3B => Precorrin 4. S-Adenosyl-L-methionine + Precorrin 3B <=> S-Adenosyl-L-homocysteine + Precorrin 4 (R05180, EC 2.1.1.131). Catalysed by precorrin-2 C20-methyltransferase / precorrin-3B C17-methyltransferase: MINS_29880.
Step 5: Precorrin 4 => Precorrin 5. S-Adenosyl-L-methionine + Precorrin 4 <=> S-Adenosyl-L-homocysteine + Precorrin 5 (R05181, EC 2.1.1.133). Catalysed by precorrin-4/cobalt-precorrin-4 C11-methyltransferase: MINS_29920.
Step 6: Precorrin 5 => Precorrin 6X. Precorrin 6X + Acetate + S-Adenosyl-L-homocysteine <=> Precorrin 5 + S-Adenosyl-L-methionine + H2O (R05219, EC 2.1.1.152). Catalysed by precorrin-6A synthase: cobF (MINS_40120).
Step 7: Precorrin 6X => Precorrin 6Y. Precorrin 6Y + NADP+ <=> Precorrin 6X + NADPH + H+ (R05150, EC 1.3.1.54). Catalysed by precorrin-6A/cobalt-precorrin-6A reductase: cobK (MINS_29910).
Step 8: Precorrin 6Y => Precorrin 8X. 2 S-Adenosyl-L-methionine + Precorrin 6Y <=> 2 S-Adenosyl-L-homocysteine + Precorrin 8X + CO2 (R05149, EC 2.1.1.132). Catalysed by precorrin-6B C5,15-methyltransferase / cobalt-precorrin-6B C5,C15-methyltransferase: cobL (MINS_29930).
Step 9: Precorrin 8X <=> Hydrogenobyrinate (R05177, EC 5.4.99.61). Catalysed by precorrin-8X/cobalt-precorrin-8 methylmutase: cobH (MINS_29870).
Step 10: Hydrogenobyrinate => Hydrogenobyrinate a,c diamide. Hydrogenobyrinate + 2 L-Glutamine + 2 ATP + 2 H2O <=> Hydrogenobyrinate a,c diamide + 2 Orthophosphate + 2 L-Glutamate + 2 ADP (R05224, EC 6.3.5.9). Catalysed by cobyrinic acid a,c-diamide synthase: cobB_1 (MINS_21210).
Step 11: Hydrogenobyrinate a,c diamide => Cob(II)yrinate a,c diamide. Hydrogenobyrinate a,c diamide + Cobalt ion + ATP + H2O <=> Cob(II)yrinate a,c diamide + Orthophosphate + ADP + H+ (R05227, EC 6.6.1.2). Catalysed by cobaltochelatase CobN: cobN (MINS_29690).

[Reaction sequence 12 (genes listed for only part of it)]
Step 1: L-Glutamate => L-Glutamyl-tRNA(Glu). tRNA(Glu) + L-Glutamate + ATP <=> L-Glutamyl-tRNA(Glu) + Diphosphate + AMP (R05578, EC 6.1.1.17). Catalysed by glutamyl-tRNA synthetase: gltX_1 (MINS_03470), gltX_2 (MINS_19930).
Step 2: L-Glutamyl-tRNA(Glu) => (S)-4-Amino-5-oxopentanoate. Reaction R04109 (hemA), as in step 1 of reaction sequence 2.
Step 3: (S)-4-Amino-5-oxopentanoate => 5-Aminolevulinate. Reaction R02272 (hemL), as in step 2 of reaction sequence 2.
Step 4: 5-Aminolevulinate => Porphobilinogen. Reaction R00036 (hemB), as in step 3 of reaction sequence 2.
Step 5: Porphobilinogen => Hydroxymethylbilane. Reaction R00084 (hemC), as in step 4 of reaction sequence 2.
Step 6: Hydroxymethylbilane => Uroporphyrinogen III. Reaction R03165 (MINS_08080, hemD), as in step 5 of reaction sequence 2.
Step 7: Uroporphyrinogen III => Coproporphyrinogen III. Reaction R03197 (hemE), as in step 6 of reaction sequence 2.
Step 8: Coproporphyrinogen III => Protoporphyrinogen IX. Reaction R03220 or R06895. No gene is listed for this step.
Step 9: Protoporphyrinogen IX => Protoporphyrin. Protoporphyrinogen IX + 3 Oxygen <=> Protoporphyrin + 3 Hydrogen peroxide (R03222, EC 1.3.3.4). Catalysed by protoporphyrinogen/coproporphyrinogen III oxidase: hemG, MINS_30830.
Step 10: Protoporphyrin => Heme. Protoporphyrin + Fe2+ <=> Heme + 2 H+ (R00310, EC 4.98.1.1). Catalysed by protoporphyrin/coproporphyrin ferrochelatase: hemH.

[Reaction sequence 13 (genes listed for only part of it)]
Step 1: GTP => 2,5-Diamino-6-(5-phospho-D-ribosylamino)pyrimidin-4(3H)-one. GTP + 4 H2O <=> Formate + 2,5-Diamino-6-(5-phospho-D-ribosylamino)pyrimidin-4(3H)-one + 2 Orthophosphate (R00425, EC 3.5.4.25). Catalysed by 3,4-dihydroxy 2-butanone 4-phosphate synthase / GTP cyclohydrolase II: ribAB (MINS_24090).
Step 2: 2,5-Diamino-6-(5-phospho-D-ribosylamino)pyrimidin-4(3H)-one => 5-Amino-6-(5'-phosphoribosylamino)uracil. 2,5-Diamino-6-(5-phospho-D-ribosylamino)pyrimidin-4(3H)-one + H2O <=> 5-Amino-6-(5'-phosphoribosylamino)uracil + Ammonia (R03459, EC 3.5.4.26). Catalysed by diaminohydroxyphosphoribosylaminopyrimidine deaminase / 5-amino-6-(5-phosphoribosylamino)uracil reductase: ribD_2 (MINS_24050).
Step 3: 5-Amino-6-(5'-phosphoribosylamino)uracil => 5-Amino-6-(5'-phospho-D-ribitylamino)uracil. 5-Amino-6-(5'-phospho-D-ribitylamino)uracil + NADP+ <=> 5-Amino-6-(5'-phosphoribosylamino)uracil + NADPH + H+ (R03458, EC 1.1.1.193). Catalysed by diaminohydroxyphosphoribosylaminopyrimidine deaminase / 5-amino-6-(5-phosphoribosylamino)uracil reductase: ribD_2.
Step 4: 5-Amino-6-(5'-phospho-D-ribitylamino)uracil => 5-Amino-6-(1-D-ribitylamino)uracil. Reaction R07280. No gene is listed for this step.

This pathway is Biosynthesis of cofactors - Mycolicibacterium insubricum.
KEGG pathway mij01240
Class: Pathway map
